# Carbapenem biosynthesis - Altererythrobacter sp. N1
KEGG pathway altn00332
Organism: Altererythrobacter sp. N1 (Prokaryotes > Bacteria > Alphaproteobacteria > Altererythrobacter)
Genes are placed on KEGG's reference pathway by orthology. The organism may not use every step.
Only part of this genome's gene assignments is listed here.
Class: Metabolism > Biosynthesis of other secondary metabolites

[Reactions]
- L-Glutamate => L-Glutamyl 5-phosphate. ATP + L-Glutamate <=> ADP + L-Glutamyl 5-phosphate (R00239, EC 2.7.2.11). Catalysed by glutamate 5-kinase: proB (LBX01_09365).
